Glycine and Serine Metabolism in Bacteroides nordii CL02T12C05
Subsystem of EMBL GEMs Bacteroides nordii CL02T12C05, a genome-scale metabolic model of Bacteroides nordii CL02T12C05. It holds 9 reactions and 11 genes.
The model file names no subsystems; reactions are grouped by the subsystem or pathway that their identifiers have in BiGG, VMH, KEGG or MetaCyc, so a group may be only a fragment of its pathway.

reaction | equation | compartment | EC | gene rule | PMID
DSERDHr: D-serine dehydrogenase | NADP+ + D-Serine ⇌ 2-Aminomalonate semialdehyde + H+ + NADPH | cytosol | - | WP_007484996.1 | -
LSERDHr: L-serine dehydrogenase | NADP+ + L-Serine ⇌ 2-Aminomalonate semialdehyde + H+ + NADPH | cytosol | 1.1.1.276 | WP_007484996.1 | -
GLYCK2: Glycerate kinase | ATP + (R)-Glycerate → D-Glycerate 2-phosphate + ADP + H+ | cytosol | 2.7.1.31 | WP_007483696.1 | -
PGCD: Phosphoglycerate dehydrogenase | 3-Phospho-D-glycerate + NAD+ → 3-Phosphohydroxypyruvate + H+ + NADH | cytosol | 1.1.1.95 | K8P02_RS01985 or K8P02_RS08615 | -
PSERT: Phosphoserine transaminase | 3-Phosphohydroxypyruvate + L-Glutamate → 2-Oxoglutarate + O-Phospho-L-serine | cytosol | 2.6.1.52 | WP_002560535.1 | -
PSP_L: Phosphoserine phosphatase (L-serine) | H2O + O-Phospho-L-serine → Phosphate + L-Serine | cytosol | 3.1.3.3 | serB | -
GHMT2r: Glycine hydroxymethyltransferase, reversible | L-Serine + 5,6,7,8-Tetrahydrofolate ⇌ Glycine + H2O + 5,10-Methylenetetrahydrofolate | cytosol | 2.1.2.1 | glyA | -
GLYAT: Glycine C-acetyltransferase | Acetyl-CoA + Glycine ⇌ L-2-Amino-3-oxobutanoate + CoA | cytosol | 2.3.1.37 | spt or WP_007486794.1 | -
SERD_L: L-serine deaminase | L-Serine → Ammonium + Pyruvate | cytosol | 4.3.1.19 | WP_007484722.1 or WP_007486607.1 | -